AGORA2 Enterobacter cloacae subsp cloacae ENHKU01: Peptide metabolism
Organism: Enterobacter cloacae subsp cloacae ENHKU01
18 reactions and 8 genes.

1. Hydrolysis of L-alanyl-L-aspartate (ALAASP1c), EC 3.4.11.23
   L-alanyl-L-aspartate + H2O <-> L-alanine + L-aspartate  (cytosol)
   Genes: ECENHK_RS04405 or (ECENHK_RS19990 or ECENHK_RS16405) or ECENHK_RS07940 or ECENHK_RS04755 or ECENHK_RS07345 or ECENHK_RS16675 or (ECENHK_RS07345 or ECENHK_RS02005)
   MetaNetX MNXR63966

2. Hydrolysis of L-alanyl-L-glutamine (ALAGLN1c), EC 3.4.11.23
   L-alanyl-L-glutamine + H2O <-> L-alanine + L-glutamine  (cytosol)
   Genes: ECENHK_RS04405 or (ECENHK_RS19990 or ECENHK_RS16405) or ECENHK_RS07940 or ECENHK_RS04755 or ECENHK_RS07345 or ECENHK_RS16675 or (ECENHK_RS07345 or ECENHK_RS02005)
   MetaNetX MNXR63967

3. Hydrolysis of L-alanyl-L-glutamate (ALAGLU1c), EC 3.4.11.23
   L-alanyl-L-glutamate + H2O <-> L-alanine + L-glutamate  (cytosol)
   Genes: ECENHK_RS04405 or (ECENHK_RS19990 or ECENHK_RS16405) or ECENHK_RS07940 or ECENHK_RS04755 or ECENHK_RS07345 or ECENHK_RS16675 or (ECENHK_RS07345 or ECENHK_RS02005)
   MetaNetX MNXR46338

4. Hydrolysis of L-alanylglycine (ALAGLY1c), EC 3.4.11.23
   L-alanylglycine + H2O <-> L-alanine + Glycine  (cytosol)
   Genes: ECENHK_RS04405 or (ECENHK_RS16405 or ECENHK_RS19990) or ECENHK_RS07940 or ECENHK_RS04755 or ECENHK_RS07345 or ECENHK_RS16675 or (ECENHK_RS07345 or ECENHK_RS02005)
   MetaNetX MNXR63968

5. Hydrolysis of L-alanyl-L-histidine (ALAHIS1c), EC 3.4.11.23
   L-alanyl-L-histidine + H2O <-> L-alanine + L-histidine  (cytosol)
   Genes: ECENHK_RS04405 or (ECENHK_RS19990 or ECENHK_RS16405) or ECENHK_RS07940 or ECENHK_RS04755 or ECENHK_RS07345 or ECENHK_RS16675 or (ECENHK_RS02005 or ECENHK_RS07345)
   MetaNetX MNXR63969

6. Hydrolysis of L-alanyl-L-leucine (ALALEU1c), EC 3.4.11.23
   L-alanyl-L-leucine + H2O <-> L-alanine + L-leucine  (cytosol)
   Genes: ECENHK_RS04405 or (ECENHK_RS16405 or ECENHK_RS19990) or ECENHK_RS07940 or ECENHK_RS04755 or ECENHK_RS07345 or ECENHK_RS16675 or (ECENHK_RS02005 or ECENHK_RS07345)
   MetaNetX MNXR14387

7. Hydrolysis of L-alanyl-L-threonine (ALATHR1c), EC 3.4.11.23
   L-alanyl-L-threonine + H2O <-> L-alanine + L-threonine  (cytosol)
   Genes: ECENHK_RS04405 or (ECENHK_RS16405 or ECENHK_RS19990) or ECENHK_RS07940 or ECENHK_RS04755 or ECENHK_RS07345 or ECENHK_RS16675 or (ECENHK_RS07345 or ECENHK_RS02005)
   MetaNetX MNXR80879

8. Hydrolysis of L-methionyl-L-alanine (METALA1c), EC 3.4.11.23
   H2O + L-methionyl-L-alanine <-> L-alanine + L-methionine  (cytosol)
   Genes: ECENHK_RS04405 or (ECENHK_RS19990 or ECENHK_RS16405) or ECENHK_RS07940 or ECENHK_RS04755 or ECENHK_RS07345 or ECENHK_RS16675 or (ECENHK_RS07345 or ECENHK_RS02005)
   MetaNetX MNXR80876

9. Hydrolysis of Glycyl-L-methionine (GLYMET1c), EC 3.4.11.23
   Glycyl-L-methionine + H2O <-> Glycine + L-methionine  (cytosol)
   Genes: ECENHK_RS04405 or (ECENHK_RS16405 or ECENHK_RS19990) or ECENHK_RS07940 or ECENHK_RS04755 or ECENHK_RS07345 or ECENHK_RS16675 or (ECENHK_RS02005 or ECENHK_RS07345)
   MetaNetX MNXR63965

10. Hydrolysis of Glycyl-L-asparagine (GLYASN1c), EC 3.4.11.23
   Glycyl-L-asparagine + H2O <-> L-asparagine + Glycine  (cytosol)
   Genes: ECENHK_RS04405 or (ECENHK_RS19990 or ECENHK_RS16405) or ECENHK_RS07940 or ECENHK_RS04755 or ECENHK_RS07345 or ECENHK_RS16675 or (ECENHK_RS07345 or ECENHK_RS02005)
   MetaNetX MNXR63971

11. Hydrolysis of Glycyl-L-aspartate (GLYASP1c), EC 3.4.11.23
   Glycyl-L-aspartate + H2O <-> L-aspartate + Glycine  (cytosol)
   Genes: ECENHK_RS04405 or (ECENHK_RS19990 or ECENHK_RS16405) or ECENHK_RS07940 or ECENHK_RS04755 or ECENHK_RS07345 or ECENHK_RS16675 or (ECENHK_RS07345 or ECENHK_RS02005)
   MetaNetX MNXR63975

12. Hydrolysis of Glycyl-L-glutamine (GLYGLN1c), EC 3.4.11.23
   Glycyl-L-glutamine + H2O <-> L-glutamine + Glycine  (cytosol)
   Genes: ECENHK_RS04405 or (ECENHK_RS19990 or ECENHK_RS16405) or ECENHK_RS07940 or ECENHK_RS04755 or ECENHK_RS07345 or ECENHK_RS16675 or (ECENHK_RS02005 or ECENHK_RS07345)
   MetaNetX MNXR63972

13. Hydrolysis of Glycyl-L-glutamate (GLYGLU1c), EC 3.4.11.23
   Glycyl-L-glutamate + H2O <-> L-glutamate + Glycine  (cytosol)
   Genes: ECENHK_RS04405 or (ECENHK_RS19990 or ECENHK_RS16405) or ECENHK_RS07940 or ECENHK_RS04755 or ECENHK_RS07345 or ECENHK_RS16675 or (ECENHK_RS02005 or ECENHK_RS07345)
   MetaNetX MNXR63973

14. Hydrolysis of Glycylleucine (GLYLEUHYDROc), EC 3.4.11.2
   Glycylleucine + H2O <-> Glycine + L-leucine  (cytosol)
   Genes: ECENHK_RS04405 or (ECENHK_RS16405 or ECENHK_RS19990) or ECENHK_RS07940 or ECENHK_RS04755 or ECENHK_RS07345 or ECENHK_RS16675 or (ECENHK_RS02005 or ECENHK_RS07345)
   MetaNetX MNXR100349

15. Hydrolysis of Glycylphenylalanine (GLYPHEHYc), EC 3.4.11.2
   Glycylphenylalanine + H2O <-> Glycine + L-phenylalanine  (cytosol)
   Genes: ECENHK_RS04405 or (ECENHK_RS16405 or ECENHK_RS19990) or ECENHK_RS07940 or ECENHK_RS04755 or ECENHK_RS07345 or ECENHK_RS16675 or (ECENHK_RS07345 or ECENHK_RS02005)
   MetaNetX MNXR100357

16. Hydrolysis of Prolylglycine (GLYPROPRO1c), EC 3.4.13.18
   Glycylproline + H2O <-> Glycine + L-proline  (cytosol)
   Genes: ECENHK_RS04405 or (ECENHK_RS16405 or ECENHK_RS19990) or ECENHK_RS07940 or ECENHK_RS04755 or ECENHK_RS07345 or ECENHK_RS16675 or (ECENHK_RS07345 or ECENHK_RS02005)
   MetaNetX MNXR100360

17. Hydrolysis of Glycyl-L-tyrosine (GLYTYR1c), EC 3.4.11.23
   Glycyl-L-tyrosine + H2O <-> Glycine + L-tyrosine  (cytosol)
   Genes: ECENHK_RS04405 or (ECENHK_RS16405 or ECENHK_RS19990) or ECENHK_RS07940 or ECENHK_RS04755 or ECENHK_RS07345 or ECENHK_RS16675 or (ECENHK_RS07345 or ECENHK_RS02005)
   MetaNetX MNXR29607

18. Gly-Cys aminopeptidase (AMPTASEGC)
   Gly-Cys + H2O -> L-cysteine + Glycine  (cytosol)
   Genes: ECENHK_RS04405 or (ECENHK_RS19990 or ECENHK_RS16405) or ECENHK_RS07940 or ECENHK_RS04755 or ECENHK_RS07345 or ECENHK_RS16675 or (ECENHK_RS07345 or ECENHK_RS02005)
   MetaNetX MNXR29604

Genes: ECENHK_RS04405, ECENHK_RS19990, ECENHK_RS16405, ECENHK_RS07940, ECENHK_RS04755, ECENHK_RS07345, ECENHK_RS16675, ECENHK_RS02005